Sulfur metabolism in Burkholderia pseudomallei (strain 1710b)
Subsystem of Path2Models BMID000000141029, a genome-scale metabolic model of Burkholderia pseudomallei (strain 1710b). It holds 15 reactions and 51 genes.
The model assigns no subsystems; reactions are grouped by the KEGG pathway of their KEGG reaction, so a group may be only a fragment of its pathway. Arrows are two-way because the pipeline did not curate directions.

1. O3-acetyl-L-serine:hydrogen-sulfide 2-amino-2-carboxyethyltransferase (MNXR30965_i), EC 2.5.1.47, 2.5.1.49, 2.5.1.65, 4.2.99.8
   acetate + L-cysteine zwitterion <-> O-acetyl-L-serine zwitterion + hydrogen sulfide  (intracellular)
   Genes: BURPS1710b_2157 or BURPS1710b_2647 or BURPS1710b_2984 or MetaCyc_GBYB_2157_MONOMER or MetaCyc_GBYB_2647_MONOMER or MetaCyc_GBYB_2984_MONOMER
   KEGG R00897

2. acetyl-CoA:L-serine O-acetyltransferase (MNXR4808_i), EC 2.3.1.30
   CoA + O-acetyl-L-serine zwitterion <-> acetyl-CoA(4-) + L-serine  (intracellular)
   Genes: BURPS1710b_2686 or BURPS1710b_A0365 or BURPS1710b_A1547 or MetaCyc_GBYB_3267_MONOMER or MetaCyc_GBYB_4163_MONOMER or MetaCyc_GBYB_5345_MONOMER or MetaCyc_GBYB_2687_MONOMER
   KEGG R00586

3. O4-succinyl-L-homoserine:hydrogen sulfide S-(3-amino-3-carboxypropyl)transferase (MNXR32404_i), EC 2.5.1.-, 2.5.1.48, 4.2.99.9
   O-succinyl-L-homoserinate(1-) + hydrogen sulfide <-> homocysteine zwitterion + succinate(2-)  (intracellular)
   Genes: BURPS1710b_A0761 or BURPS1710b_A2511 or MetaCyc_GBYB_4559_MONOMER
   KEGG R01288

4. Taurine, 2-oxoglutarate:O2 oxidoreductase (sulfite-forming) (MNXR4987_i), EC 1.14.11.17
   CO(2) + ammonioacetaldehyde + succinate(2-) + HSO(3)(-) <-> 2-oxoglutarate + taurine + dioxygen  (intracellular)
   Genes: BURPS1710b_2661 or BURPS1710b_A0131 or BURPS1710b_A0623 or BURPS1710b_A1440 or BURPS1710b_A2171 or BURPS1710b_A2229 or BURPS1710b_A2415 or MetaCyc_GBYB_3929_MONOMER or MetaCyc_GBYB_4421_MONOMER or MetaCyc_GBYB_5238_MONOMER or MetaCyc_GBYB_6027_MONOMER or MetaCyc_GBYB_2661_MONOMER
   KEGG R05320

5. alkanesulfonate, reduced-FMN:oxygen oxidoreductase (MNXR60372_i), EC 1.14.14.5
   2 H(+) + H2O + aldehyde + flavin mononucleotide + HSO(3)(-) <-> FMNH2 + dioxygen + an alkanesulfonate  (intracellular)
   Genes: MetaCyc_GBYB_1989_MONOMER
   KEGG R07210

6. hydrogen-sulfide:NADP+ oxidoreductase (MNXR32737_i), EC 1.8.1.2, 1.8.2.2
   3 H2O + 3 NADP(+) + hydrogen sulfide <-> 3 H(+) + 3 NADPH + HSO(3)(-)  (intracellular)
   Genes: BURPS1710b_1166 or BURPS1710b_1568 or BURPS1710b_A0241 or BURPS1710b_A0493 or MetaCyc_GBYB_4291_MONOMER or MetaCyc_GBYB_1166_MONOMER or MetaCyc_GBYB_1568_MONOMER
   KEGG R00858

7. adenosine 3',5'-bisphosphate,sulfite:oxidized-thioredoxin oxidoreductase (3'-phosphoadenosine-5'-phosphosulfate -forming) (MNXR4102_i), EC 1.8.4.8
   H(+) + thioredoxin disulfide + adenosine 3',5'-bisphosphate + HSO(3)(-) <-> thioredoxin + 3'-phosphoadenosine-5'-phosphosulfate  (intracellular)
   Genes: BURPS1710b_1168 or MetaCyc_GBYB_1168_MONOMER
   KEGG R02021

8. ATP:adenylylsulfate 3'-phosphotransferase (MNXR513_i), EC 2.7.1.25
   H(+) + 3'-phosphoadenosine-5'-phosphosulfate + ADP <-> adenosine 5'-phosphosulfate + ATP  (intracellular)
   Genes: BURPS1710b_2668 or BURPS1710b_2799 or BURPS1710b_A1028 or MetaCyc_GBYB_4826_MONOMER or MetaCyc_GBYB_2668_MONOMER or MetaCyc_GBYB_2799_MONOMER
   KEGG R00509

9. ATP:sulfate adenylyltransferase (MNXR4764_i), EC 2.7.7.4
   H(+) + ATP + sulfate <-> diphosphate(3-) + adenosine 5'-phosphosulfate  (intracellular)
   Genes: BURPS1710b_1169 or BURPS1710b_1170 or BURPS1710b_2649 or MetaCyc_GBYB_1169_MONOMER or MetaCyc_GBYB_1170_MONOMER or MetaCyc_GBYB_2649_MONOMER
   KEGG R00529

10. 3'-Phospho-5'-adenylyl sulfate 3'-phosphohydrolase (MNXR966_i), EC 3.1.3.7
   H2O + 3'-phosphoadenosine-5'-phosphosulfate <-> adenosine 5'-phosphosulfate + phosphate  (intracellular)
   Genes: BURPS1710b_2668 or BURPS1710b_2799 or BURPS1710b_A1028
   KEGG R00508

11. ADP:sulfate adenylyltransferase (MNXR4859_i), EC 2.7.7.5
   H(+) + sulfate + ADP <-> adenosine 5'-phosphosulfate + phosphate  (intracellular)
   Genes: BURPS1710b_1169 or BURPS1710b_1170 or BURPS1710b_2649
   KEGG R00530

12. Adenylylsulfate sulfohydrolase (MNXR5457_i), EC 3.6.2.1
   H2O + adenosine 5'-phosphosulfate <-> 2 H(+) + AMP + sulfate  (intracellular)
   Genes: BURPS1710b_1169 or BURPS1710b_1170 or BURPS1710b_2649
   KEGG R00531

13. Hydrogen-sulfide:ferredoxin oxidoreductase (MNXR56739_i), EC 1.8.7.1
   8 H(+) + 3 reduced ferredoxin + HSO(3)(-) <-> 3 oxidized ferredoxin + 3 H2O + hydrogen sulfide  (intracellular)
   Genes: BURPS1710b_1166 or BURPS1710b_1568 or BURPS1710b_A0241 or BURPS1710b_A0493
   KEGG R00859

14. hydrogen-sulfide:acceptor oxidoreductase (MNXR56720_i), EC 1.8.99.1
   3 H2O + hydrogen sulfide + an oxidized electron acceptor <-> 6 H(+) + AH2 + HSO(3)(-)  (intracellular)
   Genes: BURPS1710b_1166 or BURPS1710b_1568 or BURPS1710b_A0241 or BURPS1710b_A0493
   KEGG R00861

15. thiosulfate:cyanide sulfurtranserase (MNXR1326_i), EC 2.8.1.1
   H(+) + hydrogen cyanide + trioxidosulfanidosulfate(1-) <-> H(+) + isothiocyanic acid + HSO(3)(-)  (intracellular)
   Genes: MetaCyc_GBYB_4645_MONOMER
   KEGG R01931